Pathway: Two-component system - Staphylococcus xylosus C2a
KEGG pathway sxo02020
Organism: Staphylococcus xylosus C2a (Prokaryotes > Bacteria > Bacilli > Staphylococcus)
The steps and any description are KEGG's general ones. This genome's genes are matched to them by orthology.
Class: Environmental Information Processing > Signal transduction

Two-component signal transduction systems enable bacteria to sense, respond, and adapt to changes in their environment or in their intracellular state. Each two-component system consists of a sensor protein-histidine kinase (HK) and a response regulator (RR). In the prototypical two-component pathway, the sensor HK phosphorylates its own conserved His residue in response to a signal(s) in the environment. Subsequently, the phosphoryl group of HK is transferred onto a specific Asp residue on the RR. The activated RR can then effect changes in cellular physiology, often by regulating gene expression. Two-component pathways thus often enable cells to sense and respond to stimuli by inducing changes in transcription.

[Interactions and regulation (reference wiring, genes placed by orthology)]
Orthophosphate is linked to phoR (relation type not given).
phoR activates phoP by phosphorylation.
phoP induces expression of phoB.
vraS activates vraR by phosphorylation.
Oxygen is linked to srrB (relation type not given).
srrB activates srrA by phosphorylation.
srrA induces expression of ctaA.
walK activates walR by phosphorylation.
Oxygen is linked to nreB (relation type not given).
nreB activates nreC by phosphorylation.
nreC induces expression of narT, nreA, nreB, nreC, narG, narH, narJ and narI.
saeS activates saeR by phosphorylation.
graS activates graR by phosphorylation.
graR induces expression of mprF, dltA, dltB, dltC and dltD.
arlS activates arlR by phosphorylation.
(S)-Malate is linked to SXYL_02289 [yufL] (relation type not given).
SXYL_02289 [yufL] activates SXYL_02288 [malR].
SXYL_02288 [malR] induces expression of SXYL_01166 [ME2]/SXYL_02276 [ME2] and SXYL_02277 [maeN].
lytS activates lytR by phosphorylation.
lytR induces expression of lrgA and lrgB.
agrD is linked to agrC via AIP-1/AIP-2/AIP-3.
agrC activates agrA by phosphorylation.

[Genes]
phoR (SXYL_01175): Sensory box histidine kinase PhoR [K07636; EC 2.7.13.3]
phoP (SXYL_01174): Alkaline phosphatase synthesis transcriptional regulatory protein [K07658]
phoB (SXYL_00635): Alkaline phosphatase III [K01077; EC 3.1.3.1]
pstS (SXYL_01484): Phosphate-binding protein PstS [K02040]
SXYL_01910: Serine protease HtrA-like [K04771; EC 3.4.21.107]
SXYL_01136: Trypsin-like cysteine/serine peptidase [K04771; EC 3.4.21.107]
SXYL_02554: Uncharacterized protein [K07793]
SXYL_02555: Uncharacterized protein [K07794]
SXYL_02556: Uncharacterized protein [K07795]
srrB (SXYL_01366): Sensor histidine kinase SrrB [K07651; EC 2.7.13.3]
srrA (SXYL_01365): Staphylococcal respiratory response protein [K07775]
ctaA (SXYL_01820): Heme A synthase [K02259; EC 1.17.99.9]
walK (SXYL_00022): Sensor protein kinase walK [K07652; EC 2.7.13.3]
walR (SXYL_00021): Transcriptional regulatory protein walR [K07668]
dnaA (SXYL_00001): Chromosomal replication initiator protein dnaA [K02313]
saeS (SXYL_00115): Histidine protein kinase saeS [K10681; EC 2.7.13.3]
saeR (SXYL_00114): Response regulator saeR [K10682]
SXYL_00329: ABC-type antimicrobial peptide transport system ATPase component [K11631]
SXYL_00330: ABC transporter, inner membrane subunit [K11632]
graS (SXYL_02191): Sensor histidine kinase GraS [K19077; EC 2.7.13.3]
graR (SXYL_02192): Response regulator protein graR [K19078]
dltA (SXYL_01990): D-alanine--poly(phosphoribitol) ligase subunit 1 [K03367; EC 6.1.1.13]
dltB (SXYL_01989): D-alanyl transfer protein DltB [K03739]
dltC (SXYL_01988): D-alanine--poly(phosphoribitol) ligase subunit 2 [K14188; EC 6.1.1.13]
dltD (SXYL_01987): D-alanyl-lipoteichoic acid biosynthesis protein DltD [K03740]
mprF (SXYL_01524): Phosphatidylglycerol lysyltransferase [K14205; EC 2.3.2.3]
crb (SXYL_02504): Putative carboxypeptidase [K07260; EC 3.4.17.14]
SXYL_00930: Putative D-alanyl-D-alanine carboxypeptidase [K07260; EC 3.4.17.14]
arlS (SXYL_01428): Signal transduction histidine-protein kinase ArlS [K18940; EC 2.7.13.3]
arlR (SXYL_01427): Response regulator ArlR [K18941]
SXYL_01969: Putative uncharacterized protein [K06347]
SXYL_02289: Sensory histidine kinase [K11614; EC 2.7.13.3]
SXYL_02288: Signal transduction response regulator, receiver domain [K11615]
SXYL_01166: Malate dehydrogenase [K00027; EC 1.1.1.38]
SXYL_02276: Malate dehydrogenase [K00027; EC 1.1.1.38]
SXYL_02277: Sodium:malate symporter [K11616]
lytS (SXYL_00496): Sensor protein lytS [K07704; EC 2.7.13.3]
lytR (SXYL_00495): Sensory transduction protein lytR [K07705]
lrgA (SXYL_00494): Antiholin-like protein lrgA [K05338]
lrgB (SXYL_00493): Antiholin-like protein lrgB [K05339]
agrB (SXYL_00892): Accessory gene regulator protein B [K07813]
agrD (SXYL_00891): Accessory gene regulator protein D [K07800]
agrC (SXYL_00890): Accessory gene regulator protein C [K07706; EC 2.7.13.3]
agrA (SXYL_00889): Accessory gene regulator protein A [K07707]
narG (SXYL_00539): Respiratory nitrate reductase, alpha subunit [K00370; EC 1.7.5.1, 1.7.99.-]
narH (SXYL_00540): Respiratory nitrate reductase, beta subunit [K00371; EC 1.7.5.1, 1.7.99.-]
narI (SXYL_00542): Respiratory nitrate reductase, gamma subunit [K00374; EC 1.7.5.1, 1.7.99.-]
narJ (SXYL_00541): Respiratory nitrate reductase, delta subunit [K00373]
desA (SXYL_02322): Fatty acid desaturase [K10255; EC 1.14.19.23, 1.14.19.45]
vraS (SXYL_00951): Sensor protein VraS [K07681; EC 2.7.13.3]
vraR (SXYL_00952): Response regulator protein VraR [K07694]
SXYL_00950: Putative membrane protein [K11622]
nreB (SXYL_00544): Oxygen sensor histidine kinase NreB [K07683; EC 2.7.13.3]
nreC (SXYL_00545): Oxygen regulatory protein NreC [K07696]
nreA (SXYL_00543): NreA protein [K10851]
narT (SXYL_00547): Probable nitrate transporter NarT [K10850]
glnA (SXYL_01568): Glutamine synthetase [K01915; EC 6.3.1.2]
SXYL_00107: Glutamine synthetase [K01915; EC 6.3.1.2]
mvaC (SXYL_00359): Acetyl-CoA acetyltransferase [K00626; EC 2.3.1.9]
vraB (SXYL_02274): Putative acetyl-CoA C-acetyltransferase vraB [K00626; EC 2.3.1.9]
SXYL_02314: TRAP-T family tripartite ATP-independent periplasmic membrane protein [K11690]
cydA (SXYL_01850): Cytochrome d ubiquinol oxidase, subunit I [K00425; EC 7.1.1.7]
cydB (SXYL_01849): Cytochrome bd-type quinol oxidase subunit 2 [K00426; EC 7.1.1.7]
ptpA (SXYL_00955): Low molecular weight protein-tyrosine-phosphatase PtpA [K25307; EC 3.1.3.48]
mnaA (SXYL_00822): UDP-N-acetylglucosamine 2-epimerase [K01791; EC 5.1.3.14]

[Compounds on the reference map, across all species]
Oxygen; Orthophosphate; L-Glutamate; D-Glucose; Manganese; Oxaloacetate; Zinc cation; Succinate; L-Aspartate; L-Glutamine; Copper; Nitrite; D-Glucose 6-phosphate; Fumarate; (S)-Malate; Citrate; Acetoacetate; CO; Potassium cation; Nitrate; Hydrogen; Nickel; Magnesium cation; Ubiquinone; Nitric oxide; L-Noradrenaline; Nitrogen; L-Adrenaline; Menaquinone; L-Fucose; Trimethylamine N-oxide; Bacitracin; Tetrathionate; (3R)-3-Hydroxydodecanoyl-[acyl-carrier protein]; 2-Demethylmenaquinone; Fe-enterobactin; Vancomycin; Lead; Polymyxin B; N-(3-(S)-Hydroxybutyryl)homoserine lactone; 3-Hydroxy-palmitic acid methyl ester; Ramoplanin A2; Colistin sulfate; Fe3+; AI-2; 3',5'-Cyclic diGMP; CAI-1; 12-Methyltetradecanoic acid; cis-11-Methyl-2-dodecenoic acid; AIP-1; CSP; AIP-2; AIP-3; AIP-4; AgrD1 peptide

[Related pathways]
Oxidative phosphorylation; Peptidoglycan biosynthesis; Nitrogen metabolism; Flagellar assembly; Bacterial secretion system
